P1_A7 (Mvgnu/glyclact): Transport, Inner Membrane (part 2 of 3)
Organism: an organism or community that the file does not name
361 reactions and 327 genes.
The model file names no subsystems; reactions are grouped by the subsystem or pathway that their identifiers have in BiGG, VMH, KEGG or MetaCyc, so a group may be only a fragment of its pathway.

133. D-glucuronate transport via proton symport, reversible (periplasm) (GLCURt2rpp)
   D-Glucuronate [periplasm] + H+ [periplasm] → D-Glucuronate [cytosol] + H+ [cytosol]
   Genes: KGOJKEHJ_01615 or KGOJKEHJ_02045 or KGOJKEHJ_02779
   Rhea 28955, 28956; MetaNetX MNXR100234

134. D-glucose transport via ABC system (periplasm) (GLCabcpp), EC 3.6.3.17
   ATP [cytosol] + D-Glucose [periplasm] + H2O [cytosol] → ADP [cytosol] + D-Glucose [cytosol] + H+ [cytosol] + Phosphate [cytosol]
   Genes: KGOJKEHJ_04409 or (KGOJKEHJ_02348 and KGOJKEHJ_02350) or (KGOJKEHJ_02348 and KGOJKEHJ_02349 and KGOJKEHJ_02350)
   MetaNetX MNXR100236

135. D-glucose transport in via proton symport (periplasm) (GLCt2pp)
   D-Glucose [periplasm] + H+ [periplasm] → D-Glucose [cytosol] + H+ [cytosol]
   Genes: KGOJKEHJ_02030
   MetaNetX MNXR100238

136. L-glutamine transport via ABC system (periplasm) (GLNabcpp), EC 3.6.3.21
   ATP [cytosol] + L-Glutamine [periplasm] + H2O [cytosol] → ADP [cytosol] + L-Glutamine [cytosol] + H+ [cytosol] + Phosphate [cytosol]
   Genes: (KGOJKEHJ_02264 and KGOJKEHJ_02420) or (KGOJKEHJ_02264 and KGOJKEHJ_04481) or (KGOJKEHJ_02419 and KGOJKEHJ_02420 and KGOJKEHJ_02421)
   Rhea 29895, 29896; MetaNetX MNXR100258

137. L-glutamate transport via ABC system (periplasm) (GLUabcpp), EC 3.6.3.21
   ATP [cytosol] + L-Glutamate [periplasm] + H2O [cytosol] → ADP [cytosol] + L-Glutamate [cytosol] + H+ [cytosol] + Phosphate [cytosol]
   Genes: KGOJKEHJ_03536 or (KGOJKEHJ_03535 and KGOJKEHJ_03536) or (KGOJKEHJ_01957 and KGOJKEHJ_01958 and KGOJKEHJ_01959) or (KGOJKEHJ_01957 and KGOJKEHJ_01958 and KGOJKEHJ_01959 and KGOJKEHJ_01960)
   Rhea 29035, 29036; MetaNetX MNXR100299

138. L-glutamate transport via proton symport, reversible (periplasm) (GLUt2rpp)
   L-Glutamate [periplasm] + H+ [periplasm] → L-Glutamate [cytosol] + H+ [cytosol]
   Genes: KGOJKEHJ_04890
   MetaNetX MNXR100300

139. Na+/glutamate symport (periplasm) (GLUt4pp)
   L-Glutamate [periplasm] + Sodium [periplasm] → L-Glutamate [cytosol] + Sodium [cytosol]
   Genes: KGOJKEHJ_04616
   Rhea 29031, 29032; MetaNetX MNXR100285

140. Glyceraldehyde facilitated diffusion (periplasm) (GLYALDtpp)
   D-Glyceraldehyde [periplasm] ⇌ D-Glyceraldehyde [cytosol]
   Genes: KGOJKEHJ_04550
   MetaNetX MNXR100311

141. Sn-Glycerol 2-phosphate transport via ABC system (periplasm) (GLYC2Pabcpp)
   ATP [cytosol] + Glycerol 2-phosphate [periplasm] + H2O [cytosol] → ADP [cytosol] + Glycerol 2-phosphate [cytosol] + H+ [cytosol] + Phosphate [cytosol]
   Genes: KGOJKEHJ_03737 and KGOJKEHJ_03738 and KGOJKEHJ_04409
   Rhea 34759, 34760; MetaNetX MNXR100318

142. Sn-Glycerol 3-phosphate transport via ABC system (periplasm) (GLYC3Pabcpp), EC 3.6.3.20
   ATP [cytosol] + Glycerol 3-phosphate [periplasm] + H2O [cytosol] → ADP [cytosol] + Glycerol 3-phosphate [cytosol] + H+ [cytosol] + Phosphate [cytosol]
   Genes: (KGOJKEHJ_00122 and KGOJKEHJ_03737 and KGOJKEHJ_03738) or (KGOJKEHJ_03737 and KGOJKEHJ_03738 and KGOJKEHJ_04409) or (KGOJKEHJ_03737 and KGOJKEHJ_03738 and KGOJKEHJ_03739 and KGOJKEHJ_03740)
   Rhea 21668, 21669; MetaNetX MNXR100320

143. Glycerol-3-phosphate : phosphate antiporter (periplasm) (GLYC3Pt6pp)
   Glycerol 3-phosphate [periplasm] + Phosphate [cytosol] → Glycerol 3-phosphate [cytosol] + Phosphate [periplasm]
   Genes: KGOJKEHJ_03708
   Rhea 29015, 29016; MetaNetX MNXR100321

144. D-glycerate transport via proton symport, reversible (periplasm) (GLYCAt2rpp)
   (R)-Glycerate [periplasm] + H+ [periplasm] → (R)-Glycerate [cytosol] + H+ [cytosol]
   Genes: KGOJKEHJ_00829 or KGOJKEHJ_03574 or KGOJKEHJ_03822
   MetaNetX MNXR100322

145. Glycolate transport via sodium symport (periplasm) (GLYCLTt4pp)
   Glycolate [periplasm] + Sodium [periplasm] → Glycolate [cytosol] + Sodium [cytosol]
   Genes: KGOJKEHJ_04887
   MetaNetX MNXR100335

146. Glycerol transport via channel (periplasm) (GLYCtpp)
   Glycerol [cytosol] ⇌ Glycerol [periplasm]
   Genes: KGOJKEHJ_04550 (can also be spontaneous)
   Rhea 29675, 29676; MetaNetX MNXR100343

147. Guanosine transport out via proton antiport (periplasm) (GSNt3pp)
   Guanosine [cytosol] + H+ [periplasm] → Guanosine [periplasm] + H+ [cytosol]
   Genes: KGOJKEHJ_00050

148. Guanine transport in via proton symport (periplasm) (GUAt2pp)
   Guanine [periplasm] + H+ [periplasm] → Guanine [cytosol] + H+ [cytosol]
   Genes: KGOJKEHJ_04617
   MetaNetX MNXR100466

149. Guanine transport via diffusion (periplasm) (GUAtpp)
   Guanine [periplasm] ⇌ Guanine [cytosol]
   Genes: KGOJKEHJ_01500
   MetaNetX MNXR100465

150. H2O transport via diffusion (periplasm) (H2Otpp)
   H2O [periplasm] ⇌ H2O [cytosol]
   Genes: KGOJKEHJ_02190 (can also be spontaneous)
   Rhea 29667, 29668; MetaNetX MNXR98641

151. H2s transport (periplasm) (H2St1pp)
   Hydrogen sulfide [cytosol] → Hydrogen sulfide [periplasm]
   Genes: none (spontaneous)
   MetaNetX MNXR100494

152. Hydrogen transport diffusion (periplasm) (H2tpp)
   Hydrogen [periplasm] ⇌ Hydrogen [cytosol]
   Genes: none (spontaneous)
   MetaNetX MNXR100495

153. L-histidine transport via ABC system (periplasm) (HISabcpp), EC 3.6.3.21
   ATP [cytosol] + H2O [cytosol] + L-Histidine [periplasm] → ADP [cytosol] + H+ [cytosol] + L-Histidine [cytosol] + Phosphate [cytosol]
   Genes: KGOJKEHJ_03536 or (KGOJKEHJ_03405 and KGOJKEHJ_03406 and KGOJKEHJ_03407) or (KGOJKEHJ_03405 and KGOJKEHJ_03406 and KGOJKEHJ_03407 and KGOJKEHJ_03408)
   Rhea 29891, 29892; MetaNetX MNXR100644

154. L-histidine reversible transport via proton symport (periplasm) (HISt2rpp)
   H+ [periplasm] + L-Histidine [periplasm] → H+ [cytosol] + L-Histidine [cytosol]
   Genes: KGOJKEHJ_01820 or KGOJKEHJ_02890 or KGOJKEHJ_04641
   Rhea 37047, 37048; MetaNetX MNXR100645

155. L-homoserineserine efflux via proton symport (HOMt2pp)
   H+ [periplasm] + L-Homoserine [cytosol] → H+ [cytosol] + L-Homoserine [periplasm]
   Genes: KGOJKEHJ_02414 or KGOJKEHJ_03704
   Rhea 29003, 29004; MetaNetX MNXR100676

156. 3-(3-hydroxyphenyl)propionate transport via proton symport, reversible (periplasm) (HPPPNt2rpp)
   3-(3-hydroxy-phenyl)propionate [periplasm] + H+ [periplasm] → 3-(3-hydroxy-phenyl)propionate [cytosol] + H+ [cytosol]
   Genes: KGOJKEHJ_02920
   Rhea 28907, 28908; MetaNetX MNXR100696

157. Hypoxanthine transport (periplasm) (HYXNtpp)
   Hypoxanthine [periplasm] ⇌ Hypoxanthine [cytosol]
   Genes: KGOJKEHJ_01500
   MetaNetX MNXR100749

158. Isocitrate transport in via proton symport (ICITt_kt)
   H+ [periplasm] + Isocitrate [periplasm] → H+ [cytosol] + Isocitrate [cytosol]
   Genes: KGOJKEHJ_02370
   MetaNetX MNXR100787

159. Isocitrate transport periplasm (ICITtupp)
   Isocitrate [periplasm] → Isocitrate [cytosol]
   Genes: KGOJKEHJ_03424 and KGOJKEHJ_03425 and KGOJKEHJ_03426
   MetaNetX MNXR100788

160. L-idonate transport via proton symport, reversible (periplasm) (IDONt2rpp), EC 3.6.3
   H+ [periplasm] + L-Idonate [periplasm] → H+ [cytosol] + L-Idonate [cytosol]
   Rhea 29571, 29572; MetaNetX MNXR100803

161. Indole transport via proton symport, irreversible (periplasm) (INDOLEt2pp)
   H+ [periplasm] + Indole [periplasm] → H+ [cytosol] + Indole [cytosol]
   Genes: KGOJKEHJ_02064 or (KGOJKEHJ_00062 and KGOJKEHJ_01661) or (KGOJKEHJ_00062 and KGOJKEHJ_02065) or (KGOJKEHJ_00062 and KGOJKEHJ_01661 and KGOJKEHJ_02065)
   Rhea 29227, 29228; MetaNetX MNXR100835

162. Isethionate transport via ABC system (periplasm) (ISETACabcpp)
   ATP [cytosol] + H2O [cytosol] + Isethionic acid [periplasm] → ADP [cytosol] + H+ [cytosol] + Isethionic acid [cytosol] + Phosphate [cytosol]
   Genes: KGOJKEHJ_00735 or KGOJKEHJ_01370 or (KGOJKEHJ_00081 and KGOJKEHJ_00735) or (KGOJKEHJ_00735 and KGOJKEHJ_01019) or (KGOJKEHJ_01016 and KGOJKEHJ_01017 and KGOJKEHJ_01019) or (KGOJKEHJ_04338 and KGOJKEHJ_04339 and KGOJKEHJ_04340)
   MetaNetX MNXR100880

163. L-alanyl-D-glutamate transport in via proton symport (periplasm) (LALADGLUtpp)
   L-alanine-D-glutamate [periplasm] + H+ [periplasm] → L-alanine-D-glutamate [cytosol] + H+ [cytosol]
   Genes: KGOJKEHJ_04803
   Rhea 35123, 35124; MetaNetX MNXR101004

164. L-alanyl-L-glutamate transport in via proton symport (periplasm) (LALALGLUtpp)
   L-alanine-L-glutamate [periplasm] + H+ [periplasm] → L-alanine-L-glutamate [cytosol] + H+ [cytosol]
   Genes: KGOJKEHJ_04803
   Rhea 35131, 35132; MetaNetX MNXR101006

165. Lipoate transport via proton symport (periplasm) (LIPOt2pp)
   H+ [periplasm] + Lipoate [periplasm] → H+ [cytosol] + Lipoate [cytosol]
   MetaNetX MNXR101091

166. L-Lyxose transport via proton symport (periplasm) (LYXt2pp)
   H+ [periplasm] + L-Lyxose [periplasm] → H+ [cytosol] + L-Lyxose [cytosol]
   MetaNetX MNXR101271

167. L-lactate reversible transport via proton symport (periplasm) (L_LACt2rpp)
   H+ [periplasm] + L-Lactate [periplasm] → H+ [cytosol] + L-Lactate [cytosol]
   Rhea 29415, 29416; MetaNetX MNXR101277

168. D-Malate transport via proton symport (2 H) (periplasm) (MALDt2_2pp)
   2 H+ [periplasm] + D-Malate [periplasm] → 2 H+ [cytosol] + D-Malate [cytosol]
   Genes: KGOJKEHJ_03657
   Rhea 28715, 28716; MetaNetX MNXR101340

169. Maltohexaose transport via ABC system (periplasm) (MALTHXabcpp)
   ATP [cytosol] + H2O [cytosol] + Maltohexaose [periplasm] → ADP [cytosol] + H+ [cytosol] + Maltohexaose [cytosol] + Phosphate [cytosol]
   Genes: KGOJKEHJ_04664 and KGOJKEHJ_04666 and KGOJKEHJ_04667 and KGOJKEHJ_04668
   MetaNetX MNXR101353

170. Maltopentaose transport via ABC system (periplasm) (MALTPTabcpp)
   ATP [cytosol] + H2O [cytosol] + Maltopentaose [periplasm] → ADP [cytosol] + H+ [cytosol] + Maltopentaose [cytosol] + Phosphate [cytosol]
   Genes: KGOJKEHJ_04664 and KGOJKEHJ_04666 and KGOJKEHJ_04667 and KGOJKEHJ_04668
   MetaNetX MNXR101355

171. Maltotriose transport via ABC system (periplasm) (MALTTRabcpp), EC 3.6.3
   ATP [cytosol] + H2O [cytosol] + Maltotriose [periplasm] → ADP [cytosol] + H+ [cytosol] + Maltotriose [cytosol] + Phosphate [cytosol]
   Genes: KGOJKEHJ_04664 and KGOJKEHJ_04666 and KGOJKEHJ_04667 and KGOJKEHJ_04668
   MetaNetX MNXR101358

172. Maltotetraose transport via ABC system (periplasm) (MALTTTRabcpp), EC 3.6.3
   ATP [cytosol] + H2O [cytosol] + Maltotetraose [periplasm] → ADP [cytosol] + H+ [cytosol] + Maltotetraose [cytosol] + Phosphate [cytosol]
   Genes: KGOJKEHJ_04664 and KGOJKEHJ_04666 and KGOJKEHJ_04667 and KGOJKEHJ_04668
   MetaNetX MNXR101360

173. Maltose transport via ABC system (periplasm) (MALTabcpp), EC 3.6.3.19
   ATP [cytosol] + H2O [cytosol] + Maltose [periplasm] → ADP [cytosol] + H+ [cytosol] + Maltose [cytosol] + Phosphate [cytosol]
   Genes: KGOJKEHJ_04664 and KGOJKEHJ_04666 and KGOJKEHJ_04667 and KGOJKEHJ_04668
   Rhea 22132, 22133; MetaNetX MNXR101362

174. Malate transport via proton symport (2 H) (periplasm) (MALt2_2pp)
   2 H+ [periplasm] + L-Malate [periplasm] → 2 H+ [cytosol] + L-Malate [cytosol]
   Genes: KGOJKEHJ_03657
   Rhea 29339, 29340; MetaNetX MNXR101370

175. Malate transport via proton symport (3 H) (periplasm) (MALt2_3pp)
   3 H+ [periplasm] + L-Malate [periplasm] → 3 H+ [cytosol] + L-Malate [cytosol]
   Genes: KGOJKEHJ_04901
   MetaNetX MNXR101371

176. Mannose-6-phosphate transport via phosphate antiport (periplasm) (MAN6Pt6_2pp)
   D-Mannose 6-phosphate [periplasm] + 2 Phosphate [cytosol] → D-Mannose 6-phosphate [cytosol] + 2 Phosphate [periplasm]
   MetaNetX MNXR101384

177. Methanol reversible transport via diffusion (periplasm) (MEOHtrpp)
   Methanol [periplasm] ⇌ Methanol [cytosol]
   Genes: none (spontaneous)
   Rhea 34871, 34872; MetaNetX MNXR101464

178. D-methionine transport via ABC system (periplasm) (METDabcpp)
   ATP [cytosol] + H2O [cytosol] + D-Methionine [periplasm] → ADP [cytosol] + H+ [cytosol] + D-Methionine [cytosol] + Phosphate [cytosol]
   Genes: (KGOJKEHJ_04173 and KGOJKEHJ_04175) or (KGOJKEHJ_04174 and KGOJKEHJ_04175) or (KGOJKEHJ_00078 and KGOJKEHJ_00079 and KGOJKEHJ_00080) or (KGOJKEHJ_00111 and KGOJKEHJ_00112 and KGOJKEHJ_00113) or (KGOJKEHJ_04173 and KGOJKEHJ_04174 and KGOJKEHJ_04175)
   Rhea 29767, 29768; MetaNetX MNXR101472

179. L-methionine S-oxide transport via ABC system (periplasm) (METSOX1abcpp)
   ATP [cytosol] + H2O [cytosol] + L-Methionine Sulfoxide [periplasm] → ADP [cytosol] + H+ [cytosol] + L-Methionine Sulfoxide [cytosol] + Phosphate [cytosol]
   MetaNetX MNXR101482

180. L-methionine R-oxide transport via ABC system (periplasm) (METSOX2abcpp)
   ATP [cytosol] + H2O [cytosol] + L-methionine-R-sulfoxide [periplasm] → ADP [cytosol] + H+ [cytosol] + L-methionine-R-sulfoxide [cytosol] + Phosphate [cytosol]
   MetaNetX MNXR138592

181. Magnesium transport in via proton symport (periplasm) (MGt2pp)
   H+ [periplasm] + Magnesium [periplasm] → H+ [cytosol] + Magnesium [cytosol]
   Genes: KGOJKEHJ_00214
   MetaNetX MNXR101553

182. S-methylmethionine permease (periplasm) (MMETt2pp)
   H+ [periplasm] + S-Methyl-L-methionine [periplasm] → H+ [cytosol] + S-Methyl-L-methionine [cytosol]
   Genes: KGOJKEHJ_04704
   MetaNetX MNXR101658

183. Methanesulfonate transport via ABC system (periplasm) (MSO3abcpp)
   ATP [cytosol] + H2O [cytosol] + Methanesulfonate [periplasm] → ADP [cytosol] + H+ [cytosol] + Methanesulfonate [cytosol] + Phosphate [cytosol]
   Genes: KGOJKEHJ_00735 or KGOJKEHJ_01370 or (KGOJKEHJ_00081 and KGOJKEHJ_00735) or (KGOJKEHJ_00735 and KGOJKEHJ_01019) or (KGOJKEHJ_01016 and KGOJKEHJ_01017 and KGOJKEHJ_01019)
   MetaNetX MNXR101741

184. Passive diffusion (M_XYLtpp)
   M-Xylene [periplasm] ⇌ M-Xylene [cytosol]
   MetaNetX MNXR101794

185. Nitrogen exchange, diffusion (periplasm) (N2trpp)
   Nitrogen [periplasm] ⇌ Nitrogen [cytosol]
   MetaNetX MNXR101799

186. Nicotinic acid transport via proton symport  periplasm (NACt1pp)
   H+ [periplasm] + Nicotinate [periplasm] → H+ [cytosol] + Nicotinate [cytosol]
   Genes: KGOJKEHJ_04425
   MetaNetX MNXR101858

187. Ammonia transport out via proton antiport (NH4t3pp)
   H+ [periplasm] + Ammonium [cytosol] → H+ [cytosol] + Ammonium [periplasm]
   Genes: KGOJKEHJ_01151

188. Nickel transport out via antiport (periplasm) (NI2t4pp)
   H+ [periplasm] + Potassium [periplasm] + Nickel [cytosol] → H+ [cytosol] + Potassium [cytosol] + Nickel [periplasm]
   Genes: KGOJKEHJ_03274 or (KGOJKEHJ_03152 and KGOJKEHJ_03273)
   MetaNetX MNXR101957

189. NMN permease (periplasm) (NMNPtpp)
   NMN [periplasm] → NMN [cytosol]
   Genes: KGOJKEHJ_02641
   Rhea 28482, 28483; MetaNetX MNXR101972

190. Nitrate transport via ABC system (periplasm) (NO3abcpp), EC 3.6.3.26
   ATP [cytosol] + H2O [cytosol] + Nitrate [periplasm] → ADP [cytosol] + H+ [cytosol] + Nitrate [cytosol] + Phosphate [cytosol]
   Genes: KGOJKEHJ_00735 or KGOJKEHJ_01370 or (KGOJKEHJ_00503 and KGOJKEHJ_00504 and KGOJKEHJ_00505) or (KGOJKEHJ_00503 and KGOJKEHJ_00504 and KGOJKEHJ_01383) or (KGOJKEHJ_00503 and KGOJKEHJ_00505 and KGOJKEHJ_01382) or (KGOJKEHJ_00503 and KGOJKEHJ_01382 and KGOJKEHJ_01383) or (KGOJKEHJ_00503 and KGOJKEHJ_00504 and KGOJKEHJ_00505 and KGOJKEHJ_01370) or (KGOJKEHJ_00503 and KGOJKEHJ_00504 and KGOJKEHJ_01370 and KGOJKEHJ_01383) or (KGOJKEHJ_00503 and KGOJKEHJ_00505 and KGOJKEHJ_01370 and KGOJKEHJ_01382) or (KGOJKEHJ_00503 and KGOJKEHJ_01370 and KGOJKEHJ_01382 and KGOJKEHJ_01383)
   Rhea 13181, 13182; MetaNetX MNXR101991

191. Nitrate transport in via proton symport (periplasm) (NO3t2pp)
   H+ [periplasm] + Nitrate [periplasm] → H+ [cytosol] + Nitrate [cytosol]
   Genes: KGOJKEHJ_02045
   MetaNetX MNXR101993

192. Oxaloacetate transport via proton symport 2 H  periplasm (OAAt2_2pp)
   2 H+ [periplasm] + Oxaloacetate [periplasm] → 2 H+ [cytosol] + Oxaloacetate [cytosol]
   Genes: KGOJKEHJ_03657
   MetaNetX MNXR102101

193. Orotate transport via proton symport (2 H) (periplasm) (OROTt2_2pp)
   2 H+ [periplasm] + Orotate [periplasm] → 2 H+ [cytosol] + Orotate [cytosol]
   Genes: KGOJKEHJ_03657
   Rhea 29347, 29348; MetaNetX MNXR102229

194. Phosphatidate transport via ABC system (n-C12:0, periplasm) (PA120abcpp)
   ATP [cytosol] + H2O [cytosol] + 1,2-didodecanoyl-sn-glycerol 3-phosphate [cytosol] → ADP [cytosol] + H+ [cytosol] + 1,2-didodecanoyl-sn-glycerol 3-phosphate [periplasm] + Phosphate [cytosol]
   Genes: KGOJKEHJ_00990 or KGOJKEHJ_02099 or KGOJKEHJ_04050
   MetaNetX MNXR102304

195. Phosphatidate transport via ABC system (n-C14:0, periplasm) (PA140abcpp)
   ATP [cytosol] + H2O [cytosol] + 1,2-ditetradecanoyl-sn-glycerol 3-phosphate [cytosol] → ADP [cytosol] + H+ [cytosol] + 1,2-ditetradecanoyl-sn-glycerol 3-phosphate [periplasm] + Phosphate [cytosol]
   Genes: KGOJKEHJ_00990 or KGOJKEHJ_04050
   MetaNetX MNXR102305

196. Phosphatidate transport via ABC system (n-C14:1, periplasm) (PA141abcpp)
   ATP [cytosol] + H2O [cytosol] + 1,2-ditetradec-7-enoyl-sn-glycerol 3-phosphate [cytosol] → ADP [cytosol] + H+ [cytosol] + 1,2-ditetradec-7-enoyl-sn-glycerol 3-phosphate [periplasm] + Phosphate [cytosol]
   Genes: KGOJKEHJ_00990 or KGOJKEHJ_04050
   MetaNetX MNXR102306

197. Phosphatidate transport via ABC system (n-C16:0, periplasm) (PA160abcpp)
   ATP [cytosol] + H2O [cytosol] + 1,2-dihexadecanoyl-sn-glycerol 3-phosphate [cytosol] → ADP [cytosol] + H+ [cytosol] + 1,2-dihexadecanoyl-sn-glycerol 3-phosphate [periplasm] + Phosphate [cytosol]
   Genes: KGOJKEHJ_00990 or KGOJKEHJ_02099 or KGOJKEHJ_04050
   MetaNetX MNXR102307

198. Phosphatidate transport via ABC system (n-C16:1, periplasm) (PA161abcpp)
   ATP [cytosol] + H2O [cytosol] + 1,2-dihexadec-9-enoyl-sn-glycerol 3-phosphate [cytosol] → ADP [cytosol] + H+ [cytosol] + 1,2-dihexadec-9-enoyl-sn-glycerol 3-phosphate [periplasm] + Phosphate [cytosol]
   Genes: KGOJKEHJ_00990 or KGOJKEHJ_02099 or KGOJKEHJ_04050
   MetaNetX MNXR102308

199. Phosphatidate transport via ABC system (n-C18:0, periplasm) (PA180abcpp)
   ATP [cytosol] + H2O [cytosol] + 1,2-dioctadecanoyl-sn-glycerol 3-phosphate [cytosol] → ADP [cytosol] + H+ [cytosol] + 1,2-dioctadecanoyl-sn-glycerol 3-phosphate [periplasm] + Phosphate [cytosol]
   Genes: KGOJKEHJ_00990 or KGOJKEHJ_02099 or KGOJKEHJ_04050
   MetaNetX MNXR102309

200. Phosphatidate transport via ABC system (n-C18:1, periplasm) (PA181abcpp)
   ATP [cytosol] + H2O [cytosol] + 1,2-dioctadec-11-enoyl-sn-glycerol 3-phosphate [cytosol] → ADP [cytosol] + H+ [cytosol] + 1,2-dioctadec-11-enoyl-sn-glycerol 3-phosphate [periplasm] + Phosphate [cytosol]
   Genes: KGOJKEHJ_00990 or KGOJKEHJ_02099 or KGOJKEHJ_04050
   MetaNetX MNXR102310

201. Phenylacetic acid transport via sodium symport MSF (PACt3)
   Sodium [periplasm] + Phenylacetic acid [periplasm] ⇌ Sodium [cytosol] + Phenylacetic acid [cytosol]
   MetaNetX MNXR102322

202. Phosphatidylethanolamine transport via ABC system (n-C12:0, periplasm) (PE120abcpp)
   ATP [cytosol] + H2O [cytosol] + Phosphatidylethanolamine (didodecanoyl, n-C12:0) [cytosol] → ADP [cytosol] + H+ [cytosol] + Phosphatidylethanolamine (didodecanoyl, n-C12:0) [periplasm] + Phosphate [cytosol]
   Genes: KGOJKEHJ_00990 or KGOJKEHJ_02099 or KGOJKEHJ_04050
   MetaNetX MNXR102441

203. Phosphatidylethanolamine transport via ABC system (n-C14:0, periplasm) (PE140abcpp)
   ATP [cytosol] + H2O [cytosol] + Phosphatidylethanolamine (ditetradecanoyl, n-C14:0) [cytosol] → ADP [cytosol] + H+ [cytosol] + Phosphatidylethanolamine (ditetradecanoyl, n-C14:0) [periplasm] + Phosphate [cytosol]
   Genes: KGOJKEHJ_00990 or KGOJKEHJ_02099 or KGOJKEHJ_04050
   MetaNetX MNXR102442

204. Phosphatidylethanolamine transport via ABC system (n-C14:1, periplasm) (PE141abcpp)
   ATP [cytosol] + H2O [cytosol] + Phosphatidylethanolamine (ditetradec-7-enoyl, n-C14:1) [cytosol] → ADP [cytosol] + H+ [cytosol] + Phosphatidylethanolamine (ditetradec-7-enoyl, n-C14:1) [periplasm] + Phosphate [cytosol]
   Genes: KGOJKEHJ_00990 or KGOJKEHJ_02099 or KGOJKEHJ_04050
   MetaNetX MNXR102443

205. Phosphatidylethanolamine transport via ABC system (n-C16:0, periplasm) (PE160abcpp)
   ATP [cytosol] + H2O [cytosol] + Phosphatidylethanolamine (dihexadecanoyl, n-C16:0) [cytosol] → ADP [cytosol] + H+ [cytosol] + Phosphatidylethanolamine (dihexadecanoyl, n-C16:0) [periplasm] + Phosphate [cytosol]
   Genes: KGOJKEHJ_00990 or KGOJKEHJ_02099 or KGOJKEHJ_04050
   MetaNetX MNXR102444

206. Phosphatidylethanolamine transport via ABC system (n-C16:1, periplasm) (PE161abcpp)
   ATP [cytosol] + H2O [cytosol] + Phosphatidylethanolamine (dihexadec-9enoyl, n-C16:1) [cytosol] → ADP [cytosol] + H+ [cytosol] + Phosphatidylethanolamine (dihexadec-9enoyl, n-C16:1) [periplasm] + Phosphate [cytosol]
   Genes: KGOJKEHJ_00990 or KGOJKEHJ_02099 or KGOJKEHJ_04050
   MetaNetX MNXR102445

207. Phosphatidylethanolamine transport via ABC system (n-C18:0, periplasm) (PE180abcpp)
   ATP [cytosol] + H2O [cytosol] + Phosphatidylethanolamine (dioctadecanoyl, n-C18:0) [cytosol] → ADP [cytosol] + H+ [cytosol] + Phosphatidylethanolamine (dioctadecanoyl, n-C18:0) [periplasm] + Phosphate [cytosol]
   Genes: KGOJKEHJ_00990 or KGOJKEHJ_02099 or KGOJKEHJ_04050
   MetaNetX MNXR102450

208. Phosphatidylethanolamine transport via ABC system (n-C18:1, periplasm) (PE181abcpp)
   ATP [cytosol] + H2O [cytosol] + Phosphatidylethanolamine (dioctadec-11-enoyl, n-C18:1) [cytosol] → ADP [cytosol] + H+ [cytosol] + Phosphatidylethanolamine (dioctadec-11-enoyl, n-C18:1) [periplasm] + Phosphate [cytosol]
   Genes: KGOJKEHJ_00990 or KGOJKEHJ_02099 or KGOJKEHJ_04050
   MetaNetX MNXR102459

209. Phosphoenolpyruvate phosphate antiporter periplasm (PEPt6pp)
   Phosphoenolpyruvate [periplasm] + Phosphate [cytosol] → Phosphoenolpyruvate [cytosol] + Phosphate [periplasm]
   MetaNetX MNXR102490

210. N-Acetyl-D-glucosamine transport via PEP:Pyr PTS  (periplasm) (ACGAptspp)
   N-Acetyl-D-glucosamine [periplasm] + Phosphoenolpyruvate [cytosol] → N-Acetyl-D-glucosamine 6-phosphate [cytosol] + Pyruvate [cytosol]
   Genes: (KGOJKEHJ_01937 and KGOJKEHJ_04725) or (KGOJKEHJ_04724 and KGOJKEHJ_04725) or (KGOJKEHJ_01200 and KGOJKEHJ_04723 and KGOJKEHJ_04725) or (KGOJKEHJ_01200 and KGOJKEHJ_04723 and KGOJKEHJ_04724 and KGOJKEHJ_04725)
   MetaNetX MNXR95253

211. N-acetyl-D-mannosamine transport via PTS  (periplasm) (ACMANAptspp)
   N-Acetyl-D-mannosamine [periplasm] + Phosphoenolpyruvate [cytosol] → N-Acetyl-D-mannosamine 6-phosphate [cytosol] + Pyruvate [cytosol]
   Genes: (KGOJKEHJ_00419 and KGOJKEHJ_00420 and KGOJKEHJ_00421 and KGOJKEHJ_04725) or (KGOJKEHJ_00419 and KGOJKEHJ_00420 and KGOJKEHJ_00421 and KGOJKEHJ_04724 and KGOJKEHJ_04725)
   MetaNetX MNXR95275

212. N-acetylmuramate transport via PEP:Pyr PTS (periplasm) (ACMUMptspp)
   N-Acetylmuramate [periplasm] + Phosphoenolpyruvate [cytosol] → N-acetylmuramate 6-phosphate [cytosol] + Pyruvate [cytosol]
   Genes: KGOJKEHJ_04723 and KGOJKEHJ_04724 and KGOJKEHJ_04725
   MetaNetX MNXR95278

213. Arbutin transport via PEP:Pyr PTS (periplasm) (ARBTptspp)
   Arbutin [periplasm] + Phosphoenolpyruvate [cytosol] → Arbutin 6-phosphate [cytosol] + Pyruvate [cytosol]
   Genes: (KGOJKEHJ_03061 and KGOJKEHJ_04724 and KGOJKEHJ_04725) or (KGOJKEHJ_03062 and KGOJKEHJ_04724 and KGOJKEHJ_04725) or (KGOJKEHJ_03629 and KGOJKEHJ_04724 and KGOJKEHJ_04725)
   Rhea 34943, 34944; MetaNetX MNXR95932

214. L-ascorbate transport via PEP:Pyr PTS (periplasm) (ASCBptspp)
   L-Ascorbate [periplasm] + Phosphoenolpyruvate [cytosol] → L-ascorbate-6-phosphate [cytosol] + Pyruvate [cytosol]
   Genes: KGOJKEHJ_04374 and KGOJKEHJ_04724 and KGOJKEHJ_04725
   MetaNetX MNXR138069

215. Cellobiose transport via PEPPyr PTS (CELBpts)
   Cellobiose [extracellular space] + Phosphoenolpyruvate [cytosol] → 6-Phospho-beta-D-glucosyl-(1,4)-D-glucose [cytosol] + Pyruvate [cytosol]
   Genes: KGOJKEHJ_00020 or (KGOJKEHJ_00021 and KGOJKEHJ_01564 and KGOJKEHJ_04105) or (KGOJKEHJ_03061 and KGOJKEHJ_04724 and KGOJKEHJ_04725) or (KGOJKEHJ_00021 and KGOJKEHJ_01564 and KGOJKEHJ_01676 and KGOJKEHJ_04105) or (KGOJKEHJ_01564 and KGOJKEHJ_01676 and KGOJKEHJ_01677 and KGOJKEHJ_04105) or (KGOJKEHJ_00023 and KGOJKEHJ_03781 and KGOJKEHJ_03782 and KGOJKEHJ_04724 and KGOJKEHJ_04725)
   MetaNetX MNXR96586

216. Chitobiose transport via PEP:Pyr PTS (periplasm) (CHTBSptspp)
   N,N'-diacetylchitobiose [periplasm] + Phosphoenolpyruvate [cytosol] → Diacetylchitobiose-6-phosphate [cytosol] + Pyruvate [cytosol]
   Genes: KGOJKEHJ_04724 or (KGOJKEHJ_00023 and KGOJKEHJ_03781 and KGOJKEHJ_03782 and KGOJKEHJ_04724 and KGOJKEHJ_04725)
   MetaNetX MNXR138170

217. Fructose transport via PEP:Pyr PTS (f6p generating) (periplasm) (FRUpts2pp)
   D-Fructose [periplasm] + Phosphoenolpyruvate [cytosol] → D-Fructose 6-phosphate [cytosol] + Pyruvate [cytosol]
   Genes: (KGOJKEHJ_00419 and KGOJKEHJ_00420 and KGOJKEHJ_00421 and KGOJKEHJ_04725) or (KGOJKEHJ_00419 and KGOJKEHJ_00420 and KGOJKEHJ_00421 and KGOJKEHJ_04724 and KGOJKEHJ_04725)
   MetaNetX MNXR99662

218. D-fructose transport via PEP:Pyr PTS (periplasm) (FRUptspp)
   D-Fructose [periplasm] + Phosphoenolpyruvate [cytosol] → D-Fructose 1-phosphate [cytosol] + Pyruvate [cytosol]
   Genes: KGOJKEHJ_04105 or (KGOJKEHJ_03304 and KGOJKEHJ_03306 and KGOJKEHJ_04725) or (KGOJKEHJ_03304 and KGOJKEHJ_04724 and KGOJKEHJ_04725)
   MetaNetX MNXR99661

219. Galactitol transport via PEP:Pyr PTS (periplasm) (GALTptspp)
   Galactitol [periplasm] + Phosphoenolpyruvate [cytosol] → Galactitol 1-phosphate [cytosol] + Pyruvate [cytosol]
   Genes: KGOJKEHJ_04724 and KGOJKEHJ_04725
   MetaNetX MNXR100018

220. D-glucosamine transport via PEP:Pyr PTS (periplasm) (GAMptspp)
   D-Glucosamine [periplasm] + Phosphoenolpyruvate [cytosol] → D-Glucosamine 6-phosphate [cytosol] + Pyruvate [cytosol]
   Genes: (KGOJKEHJ_00419 and KGOJKEHJ_00420 and KGOJKEHJ_00421 and KGOJKEHJ_04725) or (KGOJKEHJ_00419 and KGOJKEHJ_00420 and KGOJKEHJ_00421 and KGOJKEHJ_04724 and KGOJKEHJ_04725)
   MetaNetX MNXR100034

221. D-glucose transport via PEP:Pyr PTS (periplasm) (GLCptspp)
   D-Glucose [periplasm] + Phosphoenolpyruvate [cytosol] → D-Glucose 6-phosphate [cytosol] + Pyruvate [cytosol]
   Genes: (KGOJKEHJ_04723 and KGOJKEHJ_04725) or (KGOJKEHJ_01200 and KGOJKEHJ_04723 and KGOJKEHJ_04725) or (KGOJKEHJ_04723 and KGOJKEHJ_04724 and KGOJKEHJ_04725) or (KGOJKEHJ_00419 and KGOJKEHJ_00420 and KGOJKEHJ_00421 and KGOJKEHJ_04725) or (KGOJKEHJ_01200 and KGOJKEHJ_04723 and KGOJKEHJ_04724 and KGOJKEHJ_04725) or (KGOJKEHJ_04384 and KGOJKEHJ_04723 and KGOJKEHJ_04724 and KGOJKEHJ_04725) or (KGOJKEHJ_00419 and KGOJKEHJ_00420 and KGOJKEHJ_00421 and KGOJKEHJ_04724 and KGOJKEHJ_04725)
   MetaNetX MNXR100237

222. Maltose transport via PEP:Pyr PTS (periplasm) (MALTptspp)
   Maltose [periplasm] + Phosphoenolpyruvate [cytosol] → Maltose 6'-phosphate [cytosol] + Pyruvate [cytosol]
   Genes: (KGOJKEHJ_04723 and KGOJKEHJ_04725) or (KGOJKEHJ_04723 and KGOJKEHJ_04724 and KGOJKEHJ_04725) or (KGOJKEHJ_04384 and KGOJKEHJ_04723 and KGOJKEHJ_04724 and KGOJKEHJ_04725)
   MetaNetX MNXR101363

223. 2-O-alpha-mannosyl-D-glycerate transport via PEP:Pyr PTS (periplasm) (MANGLYCptspp)
   2(alpha-D-Mannosyl)-D-glycerate [periplasm] + Phosphoenolpyruvate [cytosol] → 2(alpha-D-Mannosyl-6-phosphate)-D-glycerate [cytosol] + Pyruvate [cytosol]
   Genes: (KGOJKEHJ_04724 and KGOJKEHJ_04725) or (KGOJKEHJ_01566 and KGOJKEHJ_04724 and KGOJKEHJ_04725)
   MetaNetX MNXR101394

224. D-mannose transport via PEP:Pyr PTS (periplasm) (MANptspp)
   D-Mannose [periplasm] + Phosphoenolpyruvate [cytosol] → D-Mannose 6-phosphate [cytosol] + Pyruvate [cytosol]
   Genes: (KGOJKEHJ_00419 and KGOJKEHJ_00420 and KGOJKEHJ_00421 and KGOJKEHJ_04725) or (KGOJKEHJ_00419 and KGOJKEHJ_00420 and KGOJKEHJ_00421 and KGOJKEHJ_04724 and KGOJKEHJ_04725)
   MetaNetX MNXR101401

225. Mannitol transport via PEP:Pyr PTS (periplasm) (MNLptspp)
   D-Mannitol [periplasm] + Phosphoenolpyruvate [cytosol] → D-Mannitol 1-phosphate [cytosol] + Pyruvate [cytosol]
   Genes: (KGOJKEHJ_03579 and KGOJKEHJ_04725) or (KGOJKEHJ_04724 and KGOJKEHJ_04725) or (KGOJKEHJ_03579 and KGOJKEHJ_04724 and KGOJKEHJ_04725) or (KGOJKEHJ_02740 and KGOJKEHJ_02741 and KGOJKEHJ_02742 and KGOJKEHJ_04724 and KGOJKEHJ_04725)
   MetaNetX MNXR101677

226. D-sorbitol transport via PEP:Pyr PTS (periplasm) (SBTptspp)
   Phosphoenolpyruvate [cytosol] + D-Sorbitol [periplasm] → Pyruvate [cytosol] + D-Sorbitol 6-phosphate [cytosol]
   Genes: KGOJKEHJ_02740 and KGOJKEHJ_02741 and KGOJKEHJ_02742 and KGOJKEHJ_04724 and KGOJKEHJ_04725
   MetaNetX MNXR104290

227. Sucrose transport via PEP:Pyr  (periplasm) (SUCptspp)
   Phosphoenolpyruvate [cytosol] + Sucrose [periplasm] → Pyruvate [cytosol] + Sucrose 6-phosphate [cytosol]
   Genes: KGOJKEHJ_01694 or (KGOJKEHJ_04723 and KGOJKEHJ_04724 and KGOJKEHJ_04725)
   MetaNetX MNXR104643

228. D Tagatose transport via PEPPyr PTS periplasm (TAGptspp)
   Phosphoenolpyruvate [cytosol] + D-Tagatose [periplasm] → Pyruvate [cytosol] + D-Tagatose-1-phosphate [cytosol]
   Genes: KGOJKEHJ_04724
   MetaNetX MNXR104711

229. Trehalose transport via PEP:Pyr PTS (periplasm) (TREptspp), EC 2.7.1.69
   Phosphoenolpyruvate [cytosol] + Trehalose [periplasm] → Pyruvate [cytosol] + Alpha,alpha'-Trehalose 6-phosphate [cytosol]
   Genes: KGOJKEHJ_04420 or (KGOJKEHJ_03116 and KGOJKEHJ_04723 and KGOJKEHJ_04725) or (KGOJKEHJ_04723 and KGOJKEHJ_04724 and KGOJKEHJ_04725) or (KGOJKEHJ_03116 and KGOJKEHJ_04723 and KGOJKEHJ_04724 and KGOJKEHJ_04725)
   MetaNetX MNXR104931

230. Phosphatidylglycerol transport via ABC system (n-C12:0, periplasm) (PG120abcpp)
   ATP [cytosol] + H2O [cytosol] + Phosphatidylglycerol (didodecanoyl, n-C12:0) [cytosol] → ADP [cytosol] + H+ [cytosol] + Phosphatidylglycerol (didodecanoyl, n-C12:0) [periplasm] + Phosphate [cytosol]
   Genes: KGOJKEHJ_00990 or KGOJKEHJ_02099 or KGOJKEHJ_04050
   MetaNetX MNXR102516

231. Phosphatidylglycerol transport via ABC system (n-C14:0, periplasm) (PG140abcpp)
   ATP [cytosol] + H2O [cytosol] + Phosphatidylglycerol (ditetradecanoyl, n-C14:0) [cytosol] → ADP [cytosol] + H+ [cytosol] + Phosphatidylglycerol (ditetradecanoyl, n-C14:0) [periplasm] + Phosphate [cytosol]
   Genes: KGOJKEHJ_00990 or KGOJKEHJ_02099 or KGOJKEHJ_04050
   MetaNetX MNXR102517

232. Phosphatidylglycerol transport via ABC system (n-C14:1, periplasm) (PG141abcpp)
   ATP [cytosol] + H2O [cytosol] + Phosphatidylglycerol (ditetradec-7-enoyl, n-C14:1) [cytosol] → ADP [cytosol] + H+ [cytosol] + Phosphatidylglycerol (ditetradec-7-enoyl, n-C14:1) [periplasm] + Phosphate [cytosol]
   Genes: KGOJKEHJ_00990 or KGOJKEHJ_02099 or KGOJKEHJ_04050
   MetaNetX MNXR102518

233. Phosphatidylglycerol transport via ABC system (n-C16:0, periplasm) (PG160abcpp)
   ATP [cytosol] + H2O [cytosol] + Phosphatidylglycerol (dihexadecanoyl, n-C16:0) [cytosol] → ADP [cytosol] + H+ [cytosol] + Phosphatidylglycerol (dihexadecanoyl, n-C16:0) [periplasm] + Phosphate [cytosol]
   Genes: KGOJKEHJ_00990 or KGOJKEHJ_02099 or KGOJKEHJ_04050
   MetaNetX MNXR102519

234. Phosphatidylglycerol transport via ABC system (n-C16:1, periplasm) (PG161abcpp)
   ATP [cytosol] + H2O [cytosol] + Phosphatidylglycerol (dihexadec-9-enoyl, n-C16:1) [cytosol] → ADP [cytosol] + H+ [cytosol] + Phosphatidylglycerol (dihexadec-9-enoyl, n-C16:1) [periplasm] + Phosphate [cytosol]
   Genes: KGOJKEHJ_00990 or KGOJKEHJ_02099 or KGOJKEHJ_04050
   MetaNetX MNXR102520

235. Phosphatidylglycerol transport via ABC system (n-C18:0, periplasm) (PG180abcpp)
   ATP [cytosol] + H2O [cytosol] + Phosphatidylglycerol (dioctadecanoyl, n-C18:0) [cytosol] → ADP [cytosol] + H+ [cytosol] + Phosphatidylglycerol (dioctadecanoyl, n-C18:0) [periplasm] + Phosphate [cytosol]
   Genes: KGOJKEHJ_00990 or KGOJKEHJ_02099 or KGOJKEHJ_04050
   MetaNetX MNXR102521

236. Phosphatidylglycerol transport via ABC system (n-C18:1, periplasm) (PG181abcpp)
   ATP [cytosol] + H2O [cytosol] + Phosphatidylglycerol (dioctadec-11-enoyl, n-C18:1) [cytosol] → ADP [cytosol] + H+ [cytosol] + Phosphatidylglycerol (dioctadec-11-enoyl, n-C18:1) [periplasm] + Phosphate [cytosol]
   Genes: KGOJKEHJ_00990 or KGOJKEHJ_02099 or KGOJKEHJ_04050
   MetaNetX MNXR102524

237. Phosphatidylglycerophosphate transport via ABC system (n-C12:0, periplasm) (PGP120abcpp)
   ATP [cytosol] + H2O [cytosol] + Phosphatidylglycerophosphate (didodecanoyl, n-C12:0) [cytosol] → ADP [cytosol] + H+ [cytosol] + Phosphatidylglycerophosphate (didodecanoyl, n-C12:0) [periplasm] + Phosphate [cytosol]
   Genes: KGOJKEHJ_00990 or KGOJKEHJ_02099 or KGOJKEHJ_04050
   MetaNetX MNXR102550

238. Phosphatidylglycerophosphate transport via ABC system (n-C14:0, periplasm) (PGP140abcpp)
   ATP [cytosol] + H2O [cytosol] + Phosphatidylglycerophosphate (ditetradecanoyl, n-C14:0) [cytosol] → ADP [cytosol] + H+ [cytosol] + Phosphatidylglycerophosphate (ditetradecanoyl, n-C14:0) [periplasm] + Phosphate [cytosol]
   Genes: KGOJKEHJ_00990 or KGOJKEHJ_02099 or KGOJKEHJ_04050
   MetaNetX MNXR102551

239. Phosphatidylglycerophosphate transport via ABC system (n-C14:1, periplasm) (PGP141abcpp)
   ATP [cytosol] + H2O [cytosol] + Phosphatidylglycerophosphate (ditetradec-7-enoyl, n-C14:1) [cytosol] → ADP [cytosol] + H+ [cytosol] + Phosphatidylglycerophosphate (ditetradec-7-enoyl, n-C14:1) [periplasm] + Phosphate [cytosol]
   Genes: KGOJKEHJ_00990 or KGOJKEHJ_02099 or KGOJKEHJ_04050
   MetaNetX MNXR102552